One subsystem of gapseq_com (YunliEricHsieh/IMIC), a genome-scale metabolic model of an organism or community that the file does not name: 5240 reactions and 2820 genes (part 12 of 25).
The model file names no subsystems; reactions are grouped by the subsystem or pathway that their identifiers have in BiGG, VMH, KEGG or MetaCyc, so a group may be only a fragment of its pathway.

reaction | equation | compartment | EC | gene rule | PMID
MNXR95953_c6 | H+-e0 [extracellular space] + L-Arginine-e0 [extracellular space] → MNXM1 [cytosol_6] + MNXM739527 [cytosol_6] | several | - | HLX48_RS00875 or HLX48_RS02405 or HLX48_RS04335 or HLX48_RS05570 or HLX48_RS09995 or HLX48_RS13170 | -
MNXR100315_c6_r | MNXM1 [cytosol_6] + MNXM289 [cytosol_6] → H+-e0 [extracellular space] + BET-e0 [extracellular space] | several | - | HLX48_RS05345 or HLX48_RS05660 or HLX48_RS05730 or HLX48_RS12135 or HLX48_RS12555 | -
MNXR101267_c6 | H+-e0 [extracellular space] + MNXM1106164 [cytosol_6] → L-Lysine-e0 [extracellular space] + MNXM1 [cytosol_6] | several | - | HLX48_RS00875 or HLX48_RS02405 or HLX48_RS04335 or HLX48_RS05570 or HLX48_RS09995 or HLX48_RS13170 | -
MNXR101265_c6 | L-Lysine-e0 [extracellular space] + H2O [cytosol_6] + MNXM3 [cytosol_6] → MNXM1 [cytosol_6] + MNXM9 [cytosol_6] + MNXM40333 [cytosol_6] + MNXM1106164 [cytosol_6] | several | - | HLX48_RS02110 or HLX48_RS02775 or HLX48_RS13800 | -
MNXR101266_c6_r | MNXM1 [cytosol_6] + MNXM1106164 [cytosol_6] → H+-e0 [extracellular space] + L-Lysine-e0 [extracellular space] | several | - | HLX48_RS08815 | -
MNXR101266_c6 | H+-e0 [extracellular space] + L-Lysine-e0 [extracellular space] → MNXM1 [cytosol_6] + MNXM1106164 [cytosol_6] | several | - | HLX48_RS11615 | -
MNXR100368_c6_r | MNXM1 [cytosol_6] + MNXM29 [cytosol_6] → H+-e0 [extracellular space] + Glycine-e0 [extracellular space] | several | - | HLX48_RS14025 | -
MNXR102872_c6 | 2 H+-e0 [extracellular space] + Phosphate-e0 [extracellular space] → 2 MNXM1 [cytosol_6] + MNXM9 [cytosol_6] | several | - | HLX48_RS00875 or HLX48_RS02405 or HLX48_RS04335 or HLX48_RS05570 or HLX48_RS09995 or HLX48_RS13170 | -
MNXR101277_c6_r | MNXM1 [cytosol_6] + MNXM731835 [cytosol_6] → H+-e0 [extracellular space] + L-Lactate-e0 [extracellular space] | several | - | HLX48_RS03830 | -
MNXR103385_c6 | H+-e0 [extracellular space] + Pyruvate-e0 [extracellular space] → MNXM1 [cytosol_6] + MNXM23 [cytosol_6] | several | - | HLX48_RS04690 or HLX48_RS07055 or HLX48_RS09700 or HLX48_RS12135 or HLX48_RS12780 | -
MNXR188371_c6_r | MNXM1 [cytosol_6] + MNXM1105842 [cytosol_6] → H+-e0 [extracellular space] + D-Mannose-e0 [extracellular space] | several | - | HLX48_RS00935 or HLX48_RS05240 or HLX48_RS05680 or HLX48_RS08870 or HLX48_RS11690 or HLX48_RS12455 | -
MNXR188369_c11 | D-Mannose-e0 [extracellular space] + H2O [cytosol_11] + MNXM3 [cytosol_11] → MNXM1 [cytosol_11] + MNXM40333 [cytosol_11] + MNXM9 [cytosol_11] + MNXM1105842 [cytosol_11] | several | - | HRD57_08500 | -
MNXR188369_c7 | D-Mannose-e0 [extracellular space] + H2O [cytosol_7] + MNXM3 [cytosol_7] → MNXM1 [cytosol_7] + MNXM9 [cytosol_7] + MNXM40333 [cytosol_7] + MNXM1105842 [cytosol_7] | several | - | HLX49_RS08250 or HLX49_RS09775 | -
MNXR188371_c6 | H+-e0 [extracellular space] + D-Mannose-e0 [extracellular space] → MNXM1 [cytosol_6] + MNXM1105842 [cytosol_6] | several | - | HLX48_RS04690 or HLX48_RS07055 or HLX48_RS09700 or HLX48_RS12135 or HLX48_RS12780 | -
MNXR101984_c6_r | MNXM1 [cytosol_6] + MNXM107 [cytosol_6] → H+-e0 [extracellular space] + Nitrite-e0 [extracellular space] | several | - | - | -
MNXR101984_c6 | H+-e0 [extracellular space] + Nitrite-e0 [extracellular space] → MNXM1 [cytosol_6] + MNXM107 [cytosol_6] | several | - | HLX48_RS03830 | -
MNXR101985_c6 | H+-e0 [extracellular space] + MNXM107 [cytosol_6] → Nitrite-e0 [extracellular space] + MNXM1 [cytosol_6] | several | - | HLX48_RS10055 | -
MNXR141845_c14 | Nitrite-e0 [extracellular space] + 2 MNXM1 [cytosol_14] + MNXM731962 [cytosol_14] → NO-e0 [extracellular space] + H2O-e0 [extracellular space] + MNXM731953 [cytosol_14] | several | - | HLV39_RS13770 | -
MNXR142367_c14 | MNXM1 [cytosol_14] + 2 MNXM731953 [cytosol_14] + MNXM89812 [cytosol_14] → 3 H+-e0 [extracellular space] + 2 MNXM731962 [cytosol_14] + MNXM12236 [cytosol_14] | several | - | HLV39_RS13810 | -
MNXR137676_c14 | 5 MNXM1 [cytosol_14] + MNXM10 [cytosol_14] + MNXM12236 [cytosol_14] → 4 H+-e0 [extracellular space] + MNXM8 [cytosol_14] + MNXM89812 [cytosol_14] | several | - | HLV39_RS09960 | -
MNXR126356_c6 | H+-e0 [extracellular space] + L-Arabinose-e0 [extracellular space] → MNXM1 [cytosol_6] + MNXM461 [cytosol_6] | several | - | HLX48_RS10735 or HLX48_RS14025 | -
MNXR101993_c6_r | MNXM1 [cytosol_6] + MNXM732398 [cytosol_6] → H+-e0 [extracellular space] + MNXM732398 [extracellular space] | several | - | HLX48_RS02645 | -
MNXR144945_c6 | H+-e0 [extracellular space] + Galactose-e0 [extracellular space] → MNXM1 [cytosol_6] + MNXM1108176 [cytosol_6] | several | - | HLX48_RS14025 | -
MNXR102224_c6_r | MNXM1 [cytosol_6] + MNXM741175 [cytosol_6] → H+-e0 [extracellular space] + Ornithine-e0 [extracellular space] | several | - | HLX48_RS02840 or HLX48_RS11865 | -
MNXR100209_c6 | H+-e0 [extracellular space] + GLCN-e0 [extracellular space] → MNXM1 [cytosol_6] + MNXM341 [cytosol_6] | several | - | HLX48_RS00235 or HLX48_RS05710 or HLX48_RS05830 or HLX48_RS06350 or HLX48_RS06435 or HLX48_RS06440 or HLX48_RS06575 or HLX48_RS07035 or HLX48_RS10060 or HLX48_RS10055 or HLX48_RS11035 or HLX48_RS14610 or HLX48_RS14620 or HLX48_RS12000 | -
MNXR146138_c6_r | MNXM1 [cytosol_6] + MNXM114 [cytosol_6] → H+-e0 [extracellular space] + L-Proline-e0 [extracellular space] | several | - | HLX48_RS06910 | -
MNXR103210_c6 | L-Proline-e0 [extracellular space] + H2O [cytosol_6] + MNXM3 [cytosol_6] → MNXM1 [cytosol_6] + MNXM9 [cytosol_6] + MNXM40333 [cytosol_6] + MNXM114 [cytosol_6] | several | - | HLX48_RS04795 or HLX48_RS06440 or HLX48_RS08110 or HLX48_RS09240 or HLX48_RS09250 | -
MNXR103197_c6_r | MNXM114 [cytosol_6] + MNXM27 [cytosol_6] → L-Proline-e0 [extracellular space] + Na+-e0 [extracellular space] | several | - | HLX48_RS00875 or HLX48_RS02405 or HLX48_RS04335 or HLX48_RS05570 or HLX48_RS00380 | -
MNXR103197_c6 | L-Proline-e0 [extracellular space] + Na+-e0 [extracellular space] → MNXM114 [cytosol_6] + MNXM27 [cytosol_6] | several | - | HLX48_RS11100 | -
MNXR102849_c6_r | MNXM9 [cytosol_6] + 2 MNXM27 [cytosol_6] → 2 Na+-e0 [extracellular space] + Phosphate-e0 [extracellular space] | several | - | HLX48_RS00875 or HLX48_RS02405 or HLX48_RS04335 or HLX48_RS05570 or HLX48_RS09995 or HLX48_RS13170 | -
MNXR100261_c6 | Na+-e0 [extracellular space] + L-Glutamine-e0 [extracellular space] → MNXM37 [cytosol_6] + MNXM27 [cytosol_6] | several | - | HLX48_RS00875 or HLX48_RS02405 or HLX48_RS04335 or HLX48_RS05570 | -
MNXR100261_c6_r | MNXM37 [cytosol_6] + MNXM27 [cytosol_6] → Na+-e0 [extracellular space] + L-Glutamine-e0 [extracellular space] | several | - | HLX48_RS00875 or HLX48_RS02405 or HLX48_RS04335 or HLX48_RS05570 or HLX48_RS00380 | -
MNXR100285_c6 | Na+-e0 [extracellular space] + L-Glutamate-e0 [extracellular space] → MNXM741173 [cytosol_6] + MNXM27 [cytosol_6] | several | - | HLX48_RS09995 or HLX48_RS13170 | -
MNXR100285_c6_r | MNXM741173 [cytosol_6] + MNXM27 [cytosol_6] → Na+-e0 [extracellular space] + L-Glutamate-e0 [extracellular space] | several | - | HLX48_RS00875 or HLX48_RS02405 or HLX48_RS04335 or HLX48_RS05570 or HLX48_RS00380 | -
MNXR152868_c6 | Acetate-e0 [extracellular space] + Na+-e0 [extracellular space] → MNXM26 [cytosol_6] + MNXM27 [cytosol_6] | several | - | HLX48_RS01770 or HLX48_RS12135 or HLX48_RS14150 | -
MNXR152868_c6_r | MNXM26 [cytosol_6] + MNXM27 [cytosol_6] → Acetate-e0 [extracellular space] + Na+-e0 [extracellular space] | several | - | HLX48_RS14625 | -
MNXR95429_c14 | H+-e0 [extracellular space] + Acetate-e0 [extracellular space] → MNXM1 [cytosol_14] + MNXM26 [cytosol_14] | several | - | HLV39_RS06285 | -
MNXR104032_e14 | MNXM270 [extracellular space] + MNXM1 [cytosol_14] + MNXM40333 [cytosol_14] + MNXM9 [cytosol_14] → MNXM3 [cytosol_14] + H2O [cytosol_14] + MNXM270 [cytosol_14] | several | - | HLV39_RS00065 and (HLV39_RS06575 or HLV39_RS12760 or HLV39_RS15705) and (HLV39_RS06570 or HLV39_RS15710) | -
MNXR102870_c14 | Phosphate-e0 [extracellular space] + MNXM3 [cytosol_14] + H2O [cytosol_14] → MNXM1 [cytosol_14] + MNXM40333 [cytosol_14] + 2 MNXM9 [cytosol_14] | several | - | HLV39_RS06285 | -
MNXR159701_e14 | Mn2+-e0 [extracellular space] + MNXM1 [cytosol_14] + MNXM40333 [cytosol_14] + MNXM9 [cytosol_14] → MNXM3 [cytosol_14] + H2O [cytosol_14] + MNXM2255 [cytosol_14] | several | - | HLV39_RS08565 | -
MNXR100299_c14 | L-Glutamate-e0 [extracellular space] + MNXM3 [cytosol_14] + H2O [cytosol_14] → MNXM1 [cytosol_14] + MNXM40333 [cytosol_14] + MNXM9 [cytosol_14] + MNXM741173 [cytosol_14] | several | - | HLV39_RS10495 | -
MNXR100951_c14 | K+-e0 [extracellular space] + MNXM1 [cytosol_14] → H+-e0 [extracellular space] + MNXM95 [cytosol_14] | several | - | HLV39_RS00710 or HLV39_RS00770 or HLV39_RS02500 or HLV39_RS08020 or HLV39_RS10805 or HLV39_RS12730 | -
MNXR100238_c6 | H+-e0 [extracellular space] + D-Glucose-e0 [extracellular space] → MNXM1 [cytosol_6] + MNXM1137670 [cytosol_6] | several | - | HLX48_RS01375 or HLX48_RS01370 or HLX48_RS05815 or HLX48_RS06405 or HLX48_RS08390 or HLX48_RS08380 | -
MNXR146309_c6_r | MNXM1 [cytosol_6] + MNXM733623 [cytosol_6] → H+-e0 [extracellular space] + L-Rhamnose-e0 [extracellular space] | several | - | HLX48_RS02645 | -
MNXR100315_c6 | H+-e0 [extracellular space] + BET-e0 [extracellular space] → MNXM1 [cytosol_6] + MNXM289 [cytosol_6] | several | - | HLX48_RS12805 or HLX48_RS12810 | -
MNXR104466_c6_r | 2 MNXM1 [cytosol_6] + MNXM58 [cytosol_6] → 2 H+-e0 [extracellular space] + Sulfate-e0 [extracellular space] | several | - | HLX48_RS02410 and HLX48_RS05685 | -
MNXR100368_c6 | H+-e0 [extracellular space] + Glycine-e0 [extracellular space] → MNXM1 [cytosol_6] + MNXM29 [cytosol_6] | several | - | HLX48_RS12810 | -
MNXR104622_c6_r | 2 MNXM1 [cytosol_6] + MNXM25 [cytosol_6] → 2 H+-e0 [extracellular space] + Succinate-e0 [extracellular space] | several | - | HLX48_RS05685 and HLX48_RS08515 | -
MNXR102224_c6 | H+-e0 [extracellular space] + Ornithine-e0 [extracellular space] → MNXM1 [cytosol_6] + MNXM741175 [cytosol_6] | several | - | HLX48_RS00875 or HLX48_RS02405 or HLX48_RS04335 or HLX48_RS05570 | -
MNXR105271_c6_r | MNXM1 [cytosol_6] + MNXM169454 [cytosol_6] → H+-e0 [extracellular space] + Xylose-e0 [extracellular space] | several | - | HLX48_RS13985 | -
MNXR105268_c7 | Xylose-e0 [extracellular space] + H2O [cytosol_7] + MNXM3 [cytosol_7] → MNXM1 [cytosol_7] + MNXM9 [cytosol_7] + MNXM40333 [cytosol_7] + MNXM169454 [cytosol_7] | several | - | ((HLX49_RS00420 or HLX49_RS01065 or HLX49_RS02295 or HLX49_RS02300 or HLX49_RS03290 or HLX49_RS03645 or HLX49_RS06085 or HLX49_RS06270 or HLX49_RS07290 or HLX49_RS08225 or HLX49_RS10765 or HLX49_RS11145 or HLX49_RS14715 or HLX49_RS14710 or HLX49_RS14965 or HLX49_RS15425 or HLX49_RS15520 or HLX49_RS16075 or HLX49_RS16060) and (HLX49_RS02175 or HLX49_RS03320)) or HLX49_RS01740 or HLX49_RS05550 or HLX49_RS08375 or HLX49_RS12145 or HLX49_RS16955 | -
MNXR105268_c6 | Xylose-e0 [extracellular space] + H2O [cytosol_6] + MNXM3 [cytosol_6] → MNXM1 [cytosol_6] + MNXM9 [cytosol_6] + MNXM40333 [cytosol_6] + MNXM169454 [cytosol_6] | several | - | HLX48_RS04335 | -
MNXR136479_c6_r | MNXM1 [cytosol_6] + MNXM1106181 [cytosol_6] → H+-e0 [extracellular space] + D-Galacturonate-e0 [extracellular space] | several | - | HLX48_RS12710 | -
MNXR136479_c6 | H+-e0 [extracellular space] + D-Galacturonate-e0 [extracellular space] → MNXM1 [cytosol_6] + MNXM1106181 [cytosol_6] | several | - | HLX48_RS00935 or HLX48_RS05240 or HLX48_RS05680 or HLX48_RS08870 or HLX48_RS11690 or HLX48_RS12455 | -
MNXR96353_c6_r | MNXM1 [cytosol_6] + MNXM458 [cytosol_6] → H+-e0 [extracellular space] + Butyrate-e0 [extracellular space] | several | - | HLX48_RS02415 and HLX48_RS05685 | -
MNXR146138_c6 | H+-e0 [extracellular space] + L-Proline-e0 [extracellular space] → MNXM1 [cytosol_6] + MNXM114 [cytosol_6] | several | - | HLX48_RS00155 | -
MNXR151452_c6_r | MNXM1 [cytosol_6] + MNXM1106903 [cytosol_6] → H+-e0 [extracellular space] + MNXM1106903 [extracellular space] | several | - | HLX48_RS04810 | -
MNXR151452_c6 | H+-e0 [extracellular space] + MNXM1106903 [extracellular space] → MNXM1 [cytosol_6] + MNXM1106903 [cytosol_6] | several | - | HLX48_RS02915 | -
MNXR96497_c6_r | Cd2+-e0 [extracellular space] + MNXM1 [cytosol_6] → H+-e0 [extracellular space] + MNXM733186 [cytosol_6] | several | - | HLX48_RS14625 | -
MNXR146309_c6 | H+-e0 [extracellular space] + L-Rhamnose-e0 [extracellular space] → MNXM1 [cytosol_6] + MNXM733623 [cytosol_6] | several | - | HLX48_RS05685 and HLX48_RS06720 and HLX48_RS09265 | -
MNXR96820_c6_r | Co2+-e0 [extracellular space] + 2 MNXM1 [cytosol_6] → 2 H+-e0 [extracellular space] + MNXM90960 [cytosol_6] | several | - | HLX48_RS14625 | -
MNXR104466_c6 | 2 H+-e0 [extracellular space] + Sulfate-e0 [extracellular space] → 2 MNXM1 [cytosol_6] + MNXM58 [cytosol_6] | several | - | HLX48_RS01280 | -
MNXR96907_c6_r | MNXM1 [cytosol_6] + MNXM1105737 [cytosol_6] → H+-e0 [extracellular space] + Carnitine-e0 [extracellular space] | several | - | - | -
MNXR96905_c6 | Carnitine-e0 [extracellular space] + H2O [cytosol_6] + MNXM3 [cytosol_6] → MNXM1 [cytosol_6] + MNXM9 [cytosol_6] + MNXM40333 [cytosol_6] + MNXM1105737 [cytosol_6] | several | - | HLX48_RS07185 or HLX48_RS10590 | -
MNXR144617_c6_r | MNXM1 [cytosol_6] + MNXM724515 [cytosol_6] → H+-e0 [extracellular space] + MNXM724515 [extracellular space] | several | - | HLX48_RS02415 and HLX48_RS05685 | -
MNXR104622_c6 | 2 H+-e0 [extracellular space] + Succinate-e0 [extracellular space] → 2 MNXM1 [cytosol_6] + MNXM25 [cytosol_6] | several | - | HLX48_RS00695 or HLX48_RS12495 | -
MNXR135764_c6_r | Cu2+-e0 [extracellular space] + MNXM1 [cytosol_6] → H+-e0 [extracellular space] + MNXM731166 [cytosol_6] | several | - | HLX48_RS00540 | -
MNXR105271_c6 | H+-e0 [extracellular space] + Xylose-e0 [extracellular space] → MNXM1 [cytosol_6] + MNXM169454 [cytosol_6] | several | - | HLX48_RS03835 or HLX48_RS12020 or HLX48_RS13320 | -
MNXR97325_c6_r | MNXM1 [cytosol_6] + MNXM647 [cytosol_6] → H+-e0 [extracellular space] + Deoxyguanosine-e0 [extracellular space] | several | - | HLX48_RS03455 | -
MNXR96353_c6 | H+-e0 [extracellular space] + Butyrate-e0 [extracellular space] → MNXM1 [cytosol_6] + MNXM458 [cytosol_6] | several | - | HLX48_RS02915 | -
MNXR97838_c6_r | MNXM1 [cytosol_6] + MNXM731834 [cytosol_6] → H+-e0 [extracellular space] + D-Lactate-e0 [extracellular space] | several | - | HLX48_RS01615 | -
MNXR126355_c6 | H+-e0 [extracellular space] + MNXM461 [cytosol_6] → L-Arabinose-e0 [extracellular space] + MNXM1 [cytosol_6] | several | - | HLX48_RS05345 | -
ferrichrome transport via ton system (extracellular) | MNXM1 [cytosol_6] → H+-e0 [extracellular space] + Ferrichrome-e0 [extracellular space] | several | - | HLX48_RS04925 or HLX48_RS13895 | -
MNXR95954_c6 | H+-e0 [extracellular space] + MNXM739527 [cytosol_6] → L-Arginine-e0 [extracellular space] + MNXM1 [cytosol_6] | several | - | HLX48_RS04335 | -
MNXR153730_c6_r | MNXM1 [cytosol_6] + MNXM1734 [cytosol_6] → H+-e0 [extracellular space] + MNXM1734 [extracellular space] | several | - | HLX48_RS11615 | -
MNXR153730_c6 | H+-e0 [extracellular space] + MNXM1734 [extracellular space] → MNXM1 [cytosol_6] + MNXM1734 [cytosol_6] | several | - | HLX48_RS05685 and HLX48_RS06720 and HLX48_RS09265 | -
MNXR188317_c6_r | MNXM1 [cytosol_6] + MNXM1104434 [cytosol_6] → H+-e0 [extracellular space] + LACT-e0 [extracellular space] | several | - | HLX48_RS07900 | -
MNXR188314_c7 | LACT-e0 [extracellular space] + H2O [cytosol_7] + MNXM3 [cytosol_7] → MNXM1 [cytosol_7] + MNXM9 [cytosol_7] + MNXM40333 [cytosol_7] + MNXM1104434 [cytosol_7] | several | - | HLX49_RS09335 | -
MNXR188314_c6 | LACT-e0 [extracellular space] + H2O [cytosol_6] + MNXM3 [cytosol_6] → MNXM1 [cytosol_6] + MNXM9 [cytosol_6] + MNXM40333 [cytosol_6] + MNXM1104434 [cytosol_6] | several | - | (HLX48_RS00305 or HLX48_RS00535 or HLX48_RS02110 or HLX48_RS04415 or HLX48_RS07385 or HLX48_RS09795 or HLX48_RS10890) and HLX48_RS07380 and HLX48_RS13405 | -
MNXR188320_c6 | H+-e0 [extracellular space] + MNXM1104434 [cytosol_6] → LACT-e0 [extracellular space] + MNXM1 [cytosol_6] | several | - | HLX48_RS11615 | -
MNXR188317_c6 | H+-e0 [extracellular space] + LACT-e0 [extracellular space] → MNXM1 [cytosol_6] + MNXM1104434 [cytosol_6] | several | - | HLX48_RS11615 | -
MNXR101956_c6_r | Ni2+-e0 [extracellular space] + 2 MNXM1 [cytosol_6] → 2 H+-e0 [extracellular space] + MNXM731950 [cytosol_6] | several | - | HLX48_RS05660 | -
MNXR153059_c6 | 4 H+-e0 [extracellular space] + MNXM9 [cytosol_6] + MNXM40333 [cytosol_6] → H2O [cytosol_6] + 3 MNXM1 [cytosol_6] + MNXM3 [cytosol_6] | several | - | HLX48_RS02595 or HLX48_RS07380 | -
MNXR105278_c6_r | Zn2+-e0 [extracellular space] + 2 MNXM1 [cytosol_6] → 2 H+-e0 [extracellular space] + MNXM729215 [cytosol_6] | several | - | HLX48_RS01130 or HLX48_RS01630 or HLX48_RS01780 or HLX48_RS04010 or HLX48_RS04220 or HLX48_RS04615 or HLX48_RS04805 or HLX48_RS08190 or HLX48_RS08755 | -
MNXR96497_c6 | H+-e0 [extracellular space] + MNXM733186 [cytosol_6] → Cd2+-e0 [extracellular space] + MNXM1 [cytosol_6] | several | - | HLX48_RS12375 | -
MNXR188932_c6_r | MNXM1 [cytosol_6] + MNXM1106022 [cytosol_6] → H+-e0 [extracellular space] + TRHL-e0 [extracellular space] | several | - | HLX48_RS01130 or HLX48_RS01630 or HLX48_RS01780 or HLX48_RS04010 or HLX48_RS04220 or HLX48_RS04615 or HLX48_RS04805 or HLX48_RS08190 or HLX48_RS08755 | -
MNXR188928_c11 | TRHL-e0 [extracellular space] + H2O [cytosol_11] + MNXM3 [cytosol_11] → MNXM1 [cytosol_11] + MNXM40333 [cytosol_11] + MNXM9 [cytosol_11] + MNXM1106022 [cytosol_11] | several | - | HRD57_00415 | -
MNXR188928_c7 | TRHL-e0 [extracellular space] + H2O [cytosol_7] + MNXM3 [cytosol_7] → MNXM1 [cytosol_7] + MNXM9 [cytosol_7] + MNXM40333 [cytosol_7] + MNXM1106022 [cytosol_7] | several | - | HLX49_RS08410 | -
MNXR188932_c6 | H+-e0 [extracellular space] + TRHL-e0 [extracellular space] → MNXM1 [cytosol_6] + MNXM1106022 [cytosol_6] | several | - | HLX48_RS09055 and HLX48_RS09265 | -
MNXR138863_c6_r | MNXM1 [cytosol_6] + MNXM730135 [cytosol_6] → H+-e0 [extracellular space] + Thiamin-e0 [extracellular space] | several | - | HLX48_RS01130 or HLX48_RS01630 or HLX48_RS01780 or HLX48_RS04010 or HLX48_RS04220 or HLX48_RS04615 or HLX48_RS04805 or HLX48_RS08190 or HLX48_RS08755 | -
MNXR96820_c6 | 2 H+-e0 [extracellular space] + MNXM90960 [cytosol_6] → Co2+-e0 [extracellular space] + 2 MNXM1 [cytosol_6] | several | - | - | -
MNXR188886_c6_r | MNXM1 [cytosol_6] + MNXM1104180 [cytosol_6] → H+-e0 [extracellular space] + MNXM1104180 [extracellular space] | several | - | HLX48_RS01130 or HLX48_RS01630 or HLX48_RS01780 or HLX48_RS04010 or HLX48_RS04220 or HLX48_RS04615 or HLX48_RS04805 or HLX48_RS08190 or HLX48_RS08755 | -
MNXR146497_c3 | MNXM1104180 [extracellular space] + MNXM73 [cytosol_3] → MNXM23 [cytosol_3] + MNXM725918 [cytosol_3] | several | - | HLX45_01365 | -
MNXR146497_c4 | MNXM1104180 [extracellular space] + MNXM73 [cytosol_4] → MNXM23 [cytosol_4] + MNXM725918 [cytosol_4] | several | - | HLX46_RS01880 or HLX46_RS08680 or HLX46_RS14310 | -
MNXR146497_c11 | MNXM1104180 [extracellular space] + MNXM73 [cytosol_11] → MNXM23 [cytosol_11] + MNXM725918 [cytosol_11] | several | - | HRD57_06430 or HRD57_06435 | -
MNXR188886_c6 | H+-e0 [extracellular space] + MNXM1104180 [extracellular space] → MNXM1 [cytosol_6] + MNXM1104180 [cytosol_6] | several | - | HLX48_RS01130 or HLX48_RS01630 or HLX48_RS01780 or HLX48_RS04010 or HLX48_RS04220 or HLX48_RS04615 or HLX48_RS04805 or HLX48_RS08190 or HLX48_RS08755 | -
MNXR178938_c6_r | MNXM1 [cytosol_6] + MNXM1106000 [cytosol_6] → H+-e0 [extracellular space] + Maltose-e0 [extracellular space] | several | - | HLX48_RS01130 or HLX48_RS01630 or HLX48_RS01780 or HLX48_RS04010 or HLX48_RS04220 or HLX48_RS04615 or HLX48_RS04805 or HLX48_RS08190 or HLX48_RS08755 or HLX48_RS08905 or HLX48_RS12920 | -
MNXR174892_c6 | Maltose-e0 [extracellular space] + H2O [cytosol_6] + MNXM3 [cytosol_6] → MNXM1 [cytosol_6] + MNXM9 [cytosol_6] + MNXM40333 [cytosol_6] + MNXM1106000 [cytosol_6] | several | - | HLX48_RS12375 | -
MNXR100260_c6_r | MNXM1 [cytosol_6] + MNXM37 [cytosol_6] → H+-e0 [extracellular space] + L-Glutamine-e0 [extracellular space] | several | - | HLX48_RS01130 or HLX48_RS01630 or HLX48_RS01780 or HLX48_RS04010 or HLX48_RS04220 or HLX48_RS04615 or HLX48_RS04805 or HLX48_RS08190 or HLX48_RS08755 | -
MNXR96907_c6 | H+-e0 [extracellular space] + Carnitine-e0 [extracellular space] → MNXM1 [cytosol_6] + MNXM1105737 [cytosol_6] | several | - | HLX48_RS14625 | -
MNXR153616_c6_r | MNXM1 [cytosol_6] + MNXM729613 [cytosol_6] → H+-e0 [extracellular space] + D-Fructose-e0 [extracellular space] | several | - | HLX48_RS00875 or HLX48_RS02405 or HLX48_RS04335 or HLX48_RS05570 | -
MNXR144617_c6 | H+-e0 [extracellular space] + MNXM724515 [extracellular space] → MNXM1 [cytosol_6] + MNXM724515 [cytosol_6] | several | - | - | -
MNXR151242_c6_r | MNXM1 [cytosol_6] + MNXM738068 [cytosol_6] → H+-e0 [extracellular space] + L-Cysteine-e0 [extracellular space] | several | - | HLX48_RS00875 or HLX48_RS02405 or HLX48_RS04335 or HLX48_RS05570 | -
MNXR135764_c6 | H+-e0 [extracellular space] + MNXM731166 [cytosol_6] → Cu2+-e0 [extracellular space] + MNXM1 [cytosol_6] | several | - | HLX48_RS14625 | -
MNXR136624_c6_r | MNXM1 [cytosol_6] + MNXM216 [cytosol_6] → H+-e0 [extracellular space] + MNXM216 [extracellular space] | several | - | HLX48_RS01130 or HLX48_RS01630 or HLX48_RS01780 or HLX48_RS04010 or HLX48_RS04220 or HLX48_RS04615 or HLX48_RS04805 or HLX48_RS08190 or HLX48_RS08755 | -
MNXR97325_c6 | H+-e0 [extracellular space] + Deoxyguanosine-e0 [extracellular space] → MNXM1 [cytosol_6] + MNXM647 [cytosol_6] | several | - | - | -
MNXR96371_c6_r | MNXM1 [cytosol_6] + MNXM217 [cytosol_6] → H+-e0 [extracellular space] + MNXM217 [extracellular space] | several | - | HLX48_RS05685 and HLX48_RS08515 | -
MNXR97838_c6 | H+-e0 [extracellular space] + D-Lactate-e0 [extracellular space] → MNXM1 [cytosol_6] + MNXM731834 [cytosol_6] | several | - | - | -
MNXR104731_c6_r | MNXM1 [cytosol_6] + MNXM282 [cytosol_6] → H+-e0 [extracellular space] + MNXM282 [extracellular space] | several | - | HLX48_RS00210 | -
MNXR135804_c6 | H+-e0 [extracellular space] + Decanoate-e0 [extracellular space] + MNXM3 [cytosol_6] + MNXM727276 [cytosol_6] → 2 MNXM1 [cytosol_6] + MNXM11 [cytosol_6] + MNXM728294 [cytosol_6] + MNXM1092836 [cytosol_6] | several | - | HLX48_RS04135 or HLX48_RS10710 | -
MNXR137081_c6_r | 2 MNXM1 [cytosol_6] + MNXM1747 [cytosol_6] → 2 H+-e0 [extracellular space] + Itaconate-e0 [extracellular space] | several | - | HLX48_RS04070 | -
MNXR137081_c6 | 2 H+-e0 [extracellular space] + Itaconate-e0 [extracellular space] → 2 MNXM1 [cytosol_6] + MNXM1747 [cytosol_6] | several | - | HLX48_RS01130 or HLX48_RS04220 or HLX48_RS04615 or HLX48_RS08190 | -
MNXR97148_c6_r | MNXM1 [cytosol_6] + MNXM544 [cytosol_6] → H+-e0 [extracellular space] + D-Arabinose-e0 [extracellular space] | several | - | HLX48_RS04070 | -
MNXR135805_c6 | H+-e0 [extracellular space] + ddca-e0 [extracellular space] + MNXM3 [cytosol_6] + MNXM727276 [cytosol_6] → 2 MNXM1 [cytosol_6] + MNXM11 [cytosol_6] + MNXM728294 [cytosol_6] + MNXM1104435 [cytosol_6] | several | - | HLX48_RS03455 | -
MNXR137101_c6_r | MNXM1 [cytosol_6] + MNXM1104590 [cytosol_6] → H+-e0 [extracellular space] + D-Mannitol-e0 [extracellular space] | several | - | HLX48_RS05345 or HLX48_RS05660 or HLX48_RS05730 or HLX48_RS12135 or HLX48_RS12555 | -
MNXR137768_c4 | D-Mannitol-e0 [extracellular space] + H2O [cytosol_4] + MNXM3 [cytosol_4] → MNXM1 [cytosol_4] + MNXM9 [cytosol_4] + MNXM40333 [cytosol_4] + MNXM1104590 [cytosol_4] | several | - | HLX46_RS03340 or HLX46_RS11115 | -
MNXR145659_c11 | D-Mannitol-e0 [extracellular space] + MNXM73 [cytosol_11] → MNXM23 [cytosol_11] + MNXM90126 [cytosol_11] | several | - | HRD57_05465 | -
MNXR137768_c11 | D-Mannitol-e0 [extracellular space] + H2O [cytosol_11] + MNXM3 [cytosol_11] → MNXM1 [cytosol_11] + MNXM40333 [cytosol_11] + MNXM9 [cytosol_11] + MNXM1104590 [cytosol_11] | several | - | HRD57_02555 or HRD57_09305 or HRD57_09600 or HRD57_04995 | -
MNXR137768_c7 | D-Mannitol-e0 [extracellular space] + H2O [cytosol_7] + MNXM3 [cytosol_7] → MNXM1 [cytosol_7] + MNXM9 [cytosol_7] + MNXM40333 [cytosol_7] + MNXM1104590 [cytosol_7] | several | - | HLX49_RS00440 or HLX49_RS09375 | -
MNXR145659_c6 | D-Mannitol-e0 [extracellular space] + MNXM73 [cytosol_6] → MNXM23 [cytosol_6] + MNXM90126 [cytosol_6] | several | - | HLX48_RS14025 | -
MNXR137101_c6 | H+-e0 [extracellular space] + D-Mannitol-e0 [extracellular space] → MNXM1 [cytosol_6] + MNXM1104590 [cytosol_6] | several | - | HLX48_RS04170 | -
MNXR137110_c6_r | MNXM1 [cytosol_6] + MNXM726888 [cytosol_6] → H+-e0 [extracellular space] + CELB-e0 [extracellular space] | several | - | HLX48_RS09505 | -
MNXR188940_c6 | H+-e0 [extracellular space] + Myristic acid-e0 [extracellular space] + MNXM3 [cytosol_6] + MNXM727276 [cytosol_6] → 2 MNXM1 [cytosol_6] + MNXM11 [cytosol_6] + MNXM1104283 [cytosol_6] + MNXM728294 [cytosol_6] | several | - | HLX48_RS03455 | -
MNXR96074_c6_r | MNXM1 [cytosol_6] + MNXM1137656 [cytosol_6] → H+-e0 [extracellular space] + MNXM1137656 [extracellular space] | several | - | HLX48_RS11005 | -
MNXR96074_c6 | H+-e0 [extracellular space] + MNXM1137656 [extracellular space] → MNXM1 [cytosol_6] + MNXM1137656 [cytosol_6] | several | - | HLX48_RS02900 | -
MNXR95090_c6_r | MNXM1 [cytosol_6] + MNXM729972 [cytosol_6] → H+-e0 [extracellular space] + 5-Methylthio-D-ribose-e0 [extracellular space] | several | - | - | -
MNXR135807_c6 | H+-e0 [extracellular space] + tetradecenoate-e0 [extracellular space] + MNXM3 [cytosol_6] + MNXM727276 [cytosol_6] → MNXM1 [cytosol_6] + MNXM11 [cytosol_6] + MNXM728294 [cytosol_6] + MNXM83848 [cytosol_6] | several | - | HLX48_RS03455 | -
export_MNXM1_6 | MNXM1 [cytosol_6] → H+-e0 [extracellular space] | several | - | - | -
MNXR188609_c6 | H+-e0 [extracellular space] + Palmitate-e0 [extracellular space] + MNXM3 [cytosol_6] + MNXM727276 [cytosol_6] → 2 MNXM1 [cytosol_6] + MNXM11 [cytosol_6] + MNXM728294 [cytosol_6] + MNXM1106160 [cytosol_6] | several | - | HLX48_RS03455 | -
MNXR135808_c6 | H+-e0 [extracellular space] + hexadecenoate-e0 [extracellular space] + MNXM3 [cytosol_6] + MNXM727276 [cytosol_6] → MNXM1 [cytosol_6] + MNXM11 [cytosol_6] + MNXM728294 [cytosol_6] + MNXM56353 [cytosol_6] | several | - | HLX48_RS03455 | -
MNXR188563_c6 | H+-e0 [extracellular space] + ocdca-e0 [extracellular space] + MNXM3 [cytosol_6] + MNXM727276 [cytosol_6] → 2 MNXM1 [cytosol_6] + MNXM11 [cytosol_6] + MNXM728294 [cytosol_6] + MNXM1104352 [cytosol_6] | several | - | HLX48_RS03455 | -
MNXR135809_c6 | H+-e0 [extracellular space] + octadecenoate-e0 [extracellular space] + MNXM3 [cytosol_6] + MNXM727276 [cytosol_6] → MNXM1 [cytosol_6] + MNXM11 [cytosol_6] + MNXM728294 [cytosol_6] + MNXM1105956 [cytosol_6] | several | - | HLX48_RS03455 | -
MNXR135810_c6 | H+-e0 [extracellular space] + Hexanoate-e0 [extracellular space] + MNXM3 [cytosol_6] + MNXM727276 [cytosol_6] → 2 MNXM1 [cytosol_6] + MNXM11 [cytosol_6] + MNXM728294 [cytosol_6] + MNXM1103616 [cytosol_6] | several | - | HLX48_RS00155 | -
MNXR135811_c6 | H+-e0 [extracellular space] + octanoate-e0 [extracellular space] + MNXM3 [cytosol_6] + MNXM727276 [cytosol_6] → 2 MNXM1 [cytosol_6] + MNXM11 [cytosol_6] + MNXM728294 [cytosol_6] + MNXM1093479 [cytosol_6] | several | - | HLX48_RS00155 | -
ferrichrome transport via ton system (extracellular) | H+-e0 [extracellular space] + Ferrichrome-e0 [extracellular space] → MNXM1 [cytosol_6] | several | - | HLX48_RS00155 | -
MNXR101865_c6 | 3 H+-e0 [extracellular space] + MNXM8 [cytosol_6] + MNXM223 [cytosol_6] → 4 MNXM1 [cytosol_6] + MNXM10 [cytosol_6] + MNXM509 [cytosol_6] | several | - | HLX48_RS10560 | -
MNXR101866_c6 | 3 H+-e0 [extracellular space] + MNXM8 [cytosol_6] + MNXM558 [cytosol_6] → 4 MNXM1 [cytosol_6] + MNXM10 [cytosol_6] + MNXM2178 [cytosol_6] | several | - | HLX48_RS05685 | -
MNXR101956_c6 | 2 H+-e0 [extracellular space] + MNXM731950 [cytosol_6] → Ni2+-e0 [extracellular space] + 2 MNXM1 [cytosol_6] | several | - | - | -
MNXR101959_c14 | Ni2+-e0 [extracellular space] + MNXM3 [cytosol_14] + H2O [cytosol_14] → MNXM1 [cytosol_14] + MNXM40333 [cytosol_14] + MNXM9 [cytosol_14] + MNXM731950 [cytosol_14] | several | - | HLV39_RS01150 or HLV39_RS14165 | -
MNXR97031_c14 | 2 MNXM1 [cytosol_14] + 0.5 MNXM735438 [cytosol_14] + MNXM191 [cytosol_14] → 2 H+-e0 [extracellular space] + H2O [cytosol_14] + MNXM232 [cytosol_14] | several | - | HLV39_RS03150 | -
MNXR104623_c6 | H+-e0 [extracellular space] + MNXM25 [cytosol_6] → Succinate-e0 [extracellular space] + MNXM1 [cytosol_6] | several | - | - | -
MNXR104618_c6 | Succinate-e0 [extracellular space] + H2O [cytosol_6] + MNXM3 [cytosol_6] → MNXM1 [cytosol_6] + MNXM9 [cytosol_6] + MNXM40333 [cytosol_6] + MNXM25 [cytosol_6] | several | - | HLX48_RS09380 | -
MNXR137659_c6_r | Menaquinone 7-e0 [extracellular space] + MNXM25 [cytosol_6] → mql7-e0 [extracellular space] + MNXM737340 [cytosol_6] | several | - | HLX48_RS06795 | -
MNXR99714_c6 | H+-e0 [extracellular space] + MNXM737340 [cytosol_6] → Fumarate-e0 [extracellular space] + MNXM1 [cytosol_6] | several | - | HLX48_RS02275 | -
MNXR99713_c14 | 2 H+-e0 [extracellular space] + Fumarate-e0 [extracellular space] → 2 MNXM1 [cytosol_14] + MNXM737340 [cytosol_14] | several | - | HLV39_RS05745 | -
MNXR100753_c14 | 2 MNXM1 [cytosol_14] + MNXM1108018 [cytosol_14] + MNXM232 [cytosol_14] → 2 H+-e0 [extracellular space] + MNXM191 [cytosol_14] | several | - | HLV39_RS13185 or HLV39_RS12980 | -
MNXR142538_c14 | 2 MNXM731953 [cytosol_14] + MNXM191 [cytosol_14] → 2 H+-e0 [extracellular space] + 2 MNXM731962 [cytosol_14] + MNXM232 [cytosol_14] | several | - | - | -
MNXR105278_c6 | 2 H+-e0 [extracellular space] + MNXM729215 [cytosol_6] → Zn2+-e0 [extracellular space] + 2 MNXM1 [cytosol_6] | several | - | HLX48_RS02625 | -
MNXR105281_c14 | Zn2+-e0 [extracellular space] + MNXM3 [cytosol_14] + H2O [cytosol_14] → MNXM1 [cytosol_14] + MNXM40333 [cytosol_14] + MNXM9 [cytosol_14] + MNXM729215 [cytosol_14] | several | - | HLV39_RS08945 or HLV39_RS11470 | -
MNXR100754_c14 | 2 MNXM1 [cytosol_14] + MNXM1108018 [cytosol_14] + MNXM509 [cytosol_14] → 2 H+-e0 [extracellular space] + MNXM223 [cytosol_14] | several | - | HLV39_RS13185 or HLV39_RS12980 | -
MNXR138863_c6 | H+-e0 [extracellular space] + Thiamin-e0 [extracellular space] → MNXM1 [cytosol_6] + MNXM730135 [cytosol_6] | several | - | HLX48_RS01130 or HLX48_RS01630 or HLX48_RS01780 or HLX48_RS04010 or HLX48_RS04220 or HLX48_RS04615 or HLX48_RS04805 or HLX48_RS08190 or HLX48_RS08755 | -
MNXR178938_c6 | H+-e0 [extracellular space] + Maltose-e0 [extracellular space] → MNXM1 [cytosol_6] + MNXM1106000 [cytosol_6] | several | - | HLX48_RS01130 or HLX48_RS01630 or HLX48_RS01780 or HLX48_RS04010 or HLX48_RS04220 or HLX48_RS04615 or HLX48_RS04805 or HLX48_RS08190 or HLX48_RS08755 | -
MNXR100260_c6 | H+-e0 [extracellular space] + L-Glutamine-e0 [extracellular space] → MNXM1 [cytosol_6] + MNXM37 [cytosol_6] | several | - | HLX48_RS01130 or HLX48_RS01630 or HLX48_RS01780 or HLX48_RS04010 or HLX48_RS04220 or HLX48_RS04615 or HLX48_RS04805 or HLX48_RS08190 or HLX48_RS08755 | -
MNXR100262_c6 | H+-e0 [extracellular space] + MNXM37 [cytosol_6] → L-Glutamine-e0 [extracellular space] + MNXM1 [cytosol_6] | several | - | HLX48_RS06685 | -
MNXR100258_c14 | L-Glutamine-e0 [extracellular space] + MNXM3 [cytosol_14] + H2O [cytosol_14] → MNXM1 [cytosol_14] + MNXM40333 [cytosol_14] + MNXM9 [cytosol_14] + MNXM37 [cytosol_14] | several | - | HLV39_RS06285 or HLV39_RS10495 | -
MNXR100755_c14 | 2 MNXM1 [cytosol_14] + MNXM1108018 [cytosol_14] + MNXM2178 [cytosol_14] → 2 H+-e0 [extracellular space] + MNXM558 [cytosol_14] | several | - | HLV39_RS13185 or HLV39_RS12980 | -
MNXR153616_c6 | H+-e0 [extracellular space] + D-Fructose-e0 [extracellular space] → MNXM1 [cytosol_6] + MNXM729613 [cytosol_6] | several | - | HLX48_RS01130 or HLX48_RS01630 or HLX48_RS01780 or HLX48_RS04010 or HLX48_RS04220 or HLX48_RS04615 or HLX48_RS04805 or HLX48_RS08190 or HLX48_RS08755 | -
MNXR151242_c6 | H+-e0 [extracellular space] + L-Cysteine-e0 [extracellular space] → MNXM1 [cytosol_6] + MNXM738068 [cytosol_6] | several | - | HLX48_RS01130 or HLX48_RS01630 or HLX48_RS01780 or HLX48_RS04010 or HLX48_RS04220 or HLX48_RS04615 or HLX48_RS04805 or HLX48_RS08190 or HLX48_RS08755 | -
MNXR97026_c6 | H2O [cytosol_6] + MNXM3 [cytosol_6] + MNXM738068 [cytosol_6] → L-Cysteine-e0 [extracellular space] + MNXM1 [cytosol_6] + MNXM9 [cytosol_6] + MNXM40333 [cytosol_6] | several | - | - | -
MNXR151386_c14 | L-Cysteine-e0 [extracellular space] + MNXM3 [cytosol_14] + H2O [cytosol_14] → MNXM1 [cytosol_14] + MNXM40333 [cytosol_14] + MNXM9 [cytosol_14] + MNXM738068 [cytosol_14] | several | - | HLV39_RS10630 or HLV39_RS12730 | -
MNXR101864_c14 | 5 MNXM1 [cytosol_14] + MNXM10 [cytosol_14] + MNXM232 [cytosol_14] → 4 H+-e0 [extracellular space] + MNXM8 [cytosol_14] + MNXM191 [cytosol_14] | several | - | HLV39_RS14195 | -
MNXR101864_c14_r | 4 H+-e0 [extracellular space] + MNXM8 [cytosol_14] + MNXM191 [cytosol_14] → 5 MNXM1 [cytosol_14] + MNXM10 [cytosol_14] + MNXM232 [cytosol_14] | several | - | HLV39_RS00420 or HLV39_RS00495 or HLV39_RS05430 or HLV39_RS08530 or HLV39_RS12500 or HLV39_RS13475 or HLV39_RS13930 | -
MNXR104805_c14 | 2 H+-e0 [extracellular space] + MNXM5 [cytosol_14] + MNXM10 [cytosol_14] → 2 MNXM1 [cytosol_14] + MNXM738702 [cytosol_14] + MNXM8 [cytosol_14] | several | - | HLV39_RS10115 | -
MNXR137678_c14 | 5 MNXM1 [cytosol_14] + MNXM10 [cytosol_14] + MNXM1755 [cytosol_14] → 4 H+-e0 [extracellular space] + MNXM8 [cytosol_14] + MNXM1843 [cytosol_14] | several | - | HLV39_RS14470 | -
MNXR137678_c14_r | 4 H+-e0 [extracellular space] + MNXM8 [cytosol_14] + MNXM1843 [cytosol_14] → 5 MNXM1 [cytosol_14] + MNXM10 [cytosol_14] + MNXM1755 [cytosol_14] | several | - | HLV39_RS12125 | -
MNXR137699_c14 | MNXM1 [cytosol_14] + MNXM10 [cytosol_14] + 2 MNXM27 [cytosol_14] + MNXM232 [cytosol_14] → 2 Na+-e0 [extracellular space] + MNXM8 [cytosol_14] + MNXM191 [cytosol_14] | several | - | HLV39_RS12780 | -
MNXR100351_c6 | Na+-e0 [extracellular space] + Glycine-e0 [extracellular space] → MNXM29 [cytosol_6] + MNXM27 [cytosol_6] | several | - | HLX48_RS12735 | -
MNXR100351_c6_r | MNXM29 [cytosol_6] + MNXM27 [cytosol_6] → Na+-e0 [extracellular space] + Glycine-e0 [extracellular space] | several | - | HLX48_RS11615 | -
MNXR101907_c6 | Na+-e0 [extracellular space] + MNXM95 [cytosol_6] → K+-e0 [extracellular space] + MNXM27 [cytosol_6] | several | - | HLX48_RS05520 | -
MNXR104467_c6_r | MNXM58 [cytosol_6] + 2 MNXM27 [cytosol_6] → 2 Na+-e0 [extracellular space] + Sulfate-e0 [extracellular space] | several | - | HLX48_RS09855 | -
MNXR104467_c6 | 2 Na+-e0 [extracellular space] + Sulfate-e0 [extracellular space] → MNXM58 [cytosol_6] + 2 MNXM27 [cytosol_6] | several | - | HLX48_RS00390 or HLX48_RS13175 | -
MNXR102849_c14 | 2 Na+-e0 [extracellular space] + Phosphate-e0 [extracellular space] → MNXM9 [cytosol_14] + 2 MNXM27 [cytosol_14] | several | - | HLV39_RS04510 | -
MNXR101802_c14 | MNXM3 [cytosol_14] + H2O [cytosol_14] + MNXM27 [cytosol_14] → Na+-e0 [extracellular space] + MNXM1 [cytosol_14] + MNXM40333 [cytosol_14] + MNXM9 [cytosol_14] | several | - | HLV39_RS03115 or HLV39_RS13770 or HLV39_RS13335 | -
MNXR137682_c14 | 3 methymenaquinol 7-e0 [extracellular space] + 2 MNXM1 [cytosol_14] + MNXM107 [cytosol_14] → 3 methylmenaquinone 7-e0 [extracellular space] + 2 H2O [cytosol_14] + MNXM729302 [cytosol_14] | several | - | HLV39_RS08365 | -
MNXR101950_c14_r | MNXM729302 [cytosol_14] → NH3-e0 [extracellular space] | several | - | - | -
MNXR101950_c11 | NH3-e0 [extracellular space] → MNXM729302 [cytosol_11] | several | - | HRD57_03025 | -
MNXR101950_c11_r | MNXM729302 [cytosol_11] → NH3-e0 [extracellular space] | several | - | - | -
MNXR101950_c7 | NH3-e0 [extracellular space] → MNXM729302 [cytosol_7] | several | - | - | -
MNXR101950_c7_r | MNXM729302 [cytosol_7] → NH3-e0 [extracellular space] | several | - | - | -
MNXR101950_c6 | NH3-e0 [extracellular space] → MNXM729302 [cytosol_6] | several | - | HLX48_RS04135 or HLX48_RS10710 | -
MNXR101950_c6_r | MNXM729302 [cytosol_6] → NH3-e0 [extracellular space] | several | - | HLX48_RS00960 or HLX48_RS03370 or HLX48_RS07185 or HLX48_RS12620 or HLX48_RS14795 | -
MNXR101953_c6 | H+-e0 [extracellular space] + NH3-e0 [extracellular space] → MNXM1 [cytosol_6] + MNXM729302 [cytosol_6] | several | - | - | -
MNXR101950_c14 | NH3-e0 [extracellular space] → MNXM729302 [cytosol_14] | several | - | - | -
MNXR101950_c10 | NH3-e0 [extracellular space] → MNXM729302 [cytosol_10] | several | - | - | -
MNXR101950_c10_r | MNXM729302 [cytosol_10] → NH3-e0 [extracellular space] | several | - | - | -
MNXR101950_c5 | NH3-e0 [extracellular space] → MNXM729302 [cytosol_5] | several | - | - | -
MNXR101950_c5_r | MNXM729302 [cytosol_5] → NH3-e0 [extracellular space] | several | - | - | -
MNXR101950_c12 | NH3-e0 [extracellular space] → MNXM729302 [cytosol_12] | several | - | HLV32_RS08580 | -
MNXR101950_c12_r | MNXM729302 [cytosol_12] → NH3-e0 [extracellular space] | several | - | HLV32_RS06930 | -
MNXR101953_c12 | H+-e0 [extracellular space] + NH3-e0 [extracellular space] → MNXM729302 [cytosol_12] + MNXM1 [cytosol_12] | several | - | HLV32_RS05170 | -
MNXR104032_e12 | MNXM270 [extracellular space] + MNXM1 [cytosol_12] + MNXM9 [cytosol_12] + MNXM40333 [cytosol_12] → H2O [cytosol_12] + MNXM3 [cytosol_12] + MNXM270 [cytosol_12] | several | - | HLV32_RS05610 | -
MNXR102870_c12 | Phosphate-e0 [extracellular space] + H2O [cytosol_12] + MNXM3 [cytosol_12] → MNXM1 [cytosol_12] + 2 MNXM9 [cytosol_12] + MNXM40333 [cytosol_12] | several | - | HLV32_RS08985 | -

Subsystem: Transport